Glycolysis/gluconeogenesis in Escherichia coli FRIK920
Subsystem of AGORA2 Escherichia coli FRIK920, a genome-scale metabolic model of Escherichia coli FRIK920, version 2.01. It holds 38 reactions and 63 genes.

- H2O + Salicin 6-phosphate → 2-(Hydroxymethyl)phenol + D-Glucose 6-phosphate in the cytosol. 6-phospho-beta-glucosidase (EC 3.2.1.86), encoded by WP_000078748.1 or WP_001310226.1 or ECFRIK920_RS21590 or WP_000110348.1. MetaNetX MNXR68225.
- D-Glucose 6-phosphate ⇌ beta-D-glucose 6-phosphate in the cytosol. alpha-D-Glucose 6-phosphate ketol-isomerase (EC 5.3.1.9), encoded by WP_000789986.1 or ECFRIK920_RS27040. MetaNetX MNXR69084.
- beta-D-glucose 6-phosphate ⇌ D-Fructose 6-phosphate in the cytosol. beta-D-Glucose 6-phosphate ketol-isomerase (EC 5.3.1.9), encoded by ECFRIK920_RS27040 or WP_000789986.1. MetaNetX MNXR82946.
- ATP + D-Fructose 6-phosphate → ADP + D-Fructose 1,6-bisphosphate + H+ in the cytosol. Phosphofructokinase (EC 2.7.1.11), encoded by 1005483.3.2666_23.peg or 1005483.3.5273_22.peg. MetaNetX MNXR102507.
- D-Fructose 1,6-bisphosphate ⇌ Dihydroxyacetone phosphate + Glyceraldehyde 3-phosphate in the cytosol. Fructose-Bisphosphate Aldolase (EC 4.1.2.13), encoded by 1005483.3.3214_4.peg or 1005483.3.4337_5.peg or 1005483.3.4905_5.peg. Rhea 14732; KEGG R01068; MetaNetX MNXR99459.
- Dihydroxyacetone phosphate ⇌ Glyceraldehyde 3-phosphate in the cytosol. Triose-Phosphate Isomerase (EC 5.3.1.1), encoded by 1005483.3.5277_45.peg. KEGG R01015; MetaNetX MNXR104918.
- Glyceraldehyde 3-phosphate + NAD+ + phosphate ⇌ 3-Phospho-D-glyceroyl phosphate + H+ + NADH in the cytosol. Glyceraldehyde-3-Phosphate Dehydrogenase (EC 1.2.1.12, 1.2.1.59), no gene assigned. Rhea 10303; KEGG R01061; MetaNetX MNXR100040.
- 3-Phospho-D-glyceroyl phosphate + H2O → 3-Phospho-D-glycerate + H+ + phosphate in the cytosol. Acylphosphatase (EC 3.6.1.7), encoded by ECFRIK920_RS07045. KEGG R01515; MetaNetX MNXR95410.
- 3-Phospho-D-glycerate + ATP ⇌ 3-Phospho-D-glyceroyl phosphate + ADP in the cytosol. Phosphoglycerate Kinase (EC 2.7.2.3), encoded by 1005483.3.4338_30.peg. Rhea 14804; KEGG R01512; MetaNetX MNXR102538.
- 3-Phospho-D-glyceroyl phosphate ⇌ 2,3-bisphosphonato-D-glycerate(5-) + H+ in the cytosol. Diphosphoglyceromutase (EC 5.4.2.4), encoded by ECFRIK920_RS15575 or ECFRIK920_RS15665. MetaNetX MNXR97765.
- D-Glycerate 2-phosphate ⇌ 3-Phospho-D-glycerate in the cytosol. Phosphoglycerate Mutase (EC 5.4.2.1, 5.4.2.11, 5.4.2.12), encoded by 1005483.3.1122_33.peg or 1005483.3.264_33.peg or 1005483.3.5062_34.peg. Rhea 15904; KEGG R01518; MetaNetX MNXR102547.
- D-Fructose 1,6-bisphosphate + H2O → D-Fructose 6-phosphate + phosphate in the cytosol. Fructose-Bisphosphatase (EC 3.1.3.11), encoded by 1005483.3.4347_10.peg or 1005483.3.5283_10.peg or 1005483.3.5727_8.peg. MetaNetX MNXR99465.
- D-Glucose 6-phosphate ⇌ D-Fructose 6-phosphate in the cytosol. Glucose-6-Phosphate Isomerase (EC 5.3.1.9), encoded by 1005483.3.5390_27.peg. MetaNetX MNXR102535.
- beta D-Glucose 1-phosphate ⇌ beta-D-glucose 6-phosphate in the cytosol. phosphoglucomutase (EC 5.4.2.2), encoded by (WP_000775783.1 or ECFRIK920_RS11355) or (ECFRIK920_RS11355 or WP_000775783.1). MetaNetX MNXR6562.
- D-Glucose 1-phosphate ⇌ D-Glucose 6-phosphate in the cytosol. Phosphoglucomutase (EC 5.4.2.2, 5.4.2.5, 5.4.2.8), encoded by ECFRIK920_RS05245 or (WP_000775783.1 or ECFRIK920_RS11355). KEGG R08639; MetaNetX MNXR102548.
- H2O + Salicin 6-phosphate → 2-(Hydroxymethyl)phenol + beta-D-glucose 6-phosphate in the cytosol. Salicin 6 phosphate glucohydrolase (EC 3.2.1.86), encoded by ECFRIK920_RS20530 or (ECFRIK920_RS21590 or WP_000110348.1 or WP_001310226.1 or WP_000078748.1) or (ECFRIK920_RS21590 or WP_000110348.1 or WP_001310226.1 or WP_000078748.1). MetaNetX MNXR54928.
- Arbutin 6-phosphate + H2O → D-Glucose 6-phosphate + Hydroquinone in the cytosol. Arbutin 6-phosphate glucohydrolase (EC 3.2.1.86), encoded by WP_001310226.1 or WP_000078748.1 or WP_000110348.1 or ECFRIK920_RS21590. MetaNetX MNXR80352.
- Arbutin 6-phosphate + H2O → beta-D-glucose 6-phosphate + Hydroquinone in the cytosol. Arbutin 6-phosphate glucohydrolase (EC 3.2.1.86), encoded by ECFRIK920_RS20530 or (WP_000078748.1 or WP_001310226.1 or WP_000110348.1 or ECFRIK920_RS21590) or (ECFRIK920_RS21590 or WP_000110348.1 or WP_000078748.1 or WP_001310226.1). MetaNetX MNXR79708.
- alpha-D-Hexose 1-phosphate ⇌ alpha-D-Hexose 6-phosphate in the cytosol. alpha-D-Hexose 1-phosphate 1,6-phosphomutase, encoded by ECFRIK920_RS11355 or WP_000775783.1.
- Ethanol + NAD+ ⇌ Acetaldehyde + H+ + NADH in the cytosol. alcohol dehydrogenase (ethanol) (EC 1.1.1.1, 1.1.1.71), encoded by (ECFRIK920_RS03425 or ECFRIK920_RS10265 or ECFRIK920_RS27615 or ECFRIK920_RS25190 or ECFRIK920_RS28850) or (ECFRIK920_RS25190 or ECFRIK920_RS27615 or ECFRIK920_RS03425 or ECFRIK920_RS10265 or ECFRIK920_RS28850). Rhea 25293; KEGG R00754; MetaNetX MNXR95725.
- Acetaldehyde + H2O + NAD+ → Acetate + 2 H+ + NADH in the cytosol. Aldehyde Dehydrogenase (Acetaldehyde, NAD) (EC 1.2.1.3, 1.2.1.5), encoded by WP_000048659.1 or WP_000153502.1 or WP_001301920.1 or WP_001075665.1 or WP_000115947.1. Rhea 25297; KEGG R00710; MetaNetX MNXR95749.
- Acetate + ATP + CoA → Acetyl-CoA + AMP + Diphosphate in the cytosol. Acetyl Coenzyme A Synthetase (EC 6.2.1.1), encoded by ECFRIK920_RS27840 or WP_000078217.1. Rhea 23179; KEGG R00235; MetaNetX MNXR95413.
- S-Acetyldihydrolipoamide + CoA ⇌ Acetyl-CoA + dihydrolipoamide in the cytosol. pyruvate dehydrogenase (dihydrolipoamide) reversible (EC 2.3.1.12), encoded by ECFRIK920_RS02065. MetaNetX MNXR55828.
- dihydrolipoamide + NAD+ → H+ + lipoamide + NADH in the cytosol. pyruvate dehydrogenase (dihydrolipoamide dehydrogenase) (EC 1.8.1.4), encoded by ECFRIK920_RS02070 or ECFRIK920_RS02070 or ECFRIK920_RS03255. MetaNetX MNXR55548.
- D-Glyceraldehyde + H2O + NAD+ → D-glycerate + 2 H+ + NADH in the cytosol. aldehyde dehydrogenase D glyceraldehyde NAD, encoded by WP_000153502.1 or WP_000048659.1 or WP_000115947.1 or WP_001075665.1 or WP_001301920.1.
- 6-Phospho-beta-D-glucosyl-(1,4)-D-glucose + H2O → D-Glucose 6-phosphate + D-glucose in the cytosol. 6-phospho-beta-glucosidase (EC 3.2.1.86), encoded by (WP_000078748.1 or WP_001310226.1 or ECFRIK920_RS21590 or WP_000110348.1) or (ECFRIK920_RS21590 or WP_000110348.1 or WP_000078748.1 or WP_001310226.1). MetaNetX MNXR93692.
- beta D-glucose ⇌ D-glucose in the cytosol. aldose 1-epimerase (glucose), reversible (EC 5.1.3.3), encoded by (WP_001167549.1 or ECFRIK920_RS05625) or ECFRIK920_RS05640. MetaNetX MNXR93728.
- ATP + D-glucose → ADP + D-Glucose 6-phosphate + H+ in the cytosol. Hexokinase (D-Glucose:ATP) (EC 2.7.1.1, 2.7.1.2), encoded by ECFRIK920_RS18055 or WP_000170346.1. Rhea 17828; KEGG R00299; MetaNetX MNXR100612.
- D-Glycerate 2-phosphate ⇌ H2O + Phosphoenolpyruvate in the cytosol. Enolase (EC 4.2.1.11), encoded by 1005483.3.4162_3.peg. Rhea 10167; KEGG R00658; MetaNetX MNXR97932.
- ADP + H+ + Phosphoenolpyruvate → ATP + Pyruvate in the cytosol. Pyruvate Kinase (EC 2.7.1.40), encoded by 1005483.3.2567_36.peg or 1005483.3.2811_36.peg. Rhea 18160; KEGG R00200; MetaNetX MNXR103371.
- L-lactate + NAD+ ⇌ H+ + NADH + Pyruvate in the cytosol. L-Lactate Dehydrogenase (EC 1.1.1.27), encoded by ECFRIK920_RS25285 or ECFRIK920_RS25285. Rhea 23447; KEGG R00703; MetaNetX MNXR101040.
- ATP + H2O + Pyruvate → AMP + 2 H+ + Phosphoenolpyruvate + phosphate in the cytosol. phosphoenolpyruvate synthase (EC 2.7.9.2), encoded by ECFRIK920_RS12965 or WP_000069325.1. MetaNetX MNXR4414.
- ATP + D-Fructose 1-phosphate → ADP + D-Fructose 1,6-bisphosphate + H+ in the cytosol. fructose-1-phosphate kinase (EC 2.7.1.56), encoded by ((ECFRIK920_RS16980 or WP_000091263.1) and unknown gene) or (WP_000053415.1 or ECFRIK920_RS05630). MetaNetX MNXR2301.
- D-Glucose 1-phosphate + H2O → D-glucose + phosphate in the cytosol. Glucose-1-phosphatase, irreversible, encoded by ECFRIK920_RS08110.
- ATP + D-Glucose 1-phosphate + H+ → ADP alpha-D-glucoside(2-) + Diphosphate in the cytosol. glucose-1-phosphate adenylyltransferase (EC 2.7.7.27), encoded by (WP_000253975.1 or ECFRIK920_RS24150) and unknown gene. MetaNetX MNXR33815.
- ATP + beta D-glucose → ADP + beta-D-glucose 6-phosphate + H+ in the cytosol. ATPD-glucose 6-phosphotransferase (EC 2.7.1.1), encoded by ECFRIK920_RS18055 or WP_000170346.1. MetaNetX MNXR5673.
- 3-Phospho-D-erythronate ⇌ H2O + Phosphoenol-4-deoxy-3-tetrulosonate in the cytosol. 3-Phospho-D-erythronate hydro-lyase, encoded by WP_001255621.1 or ECFRIK920_RS17445.
- ATP + D-Tagatose 6-phosphate → ADP + H+ + D-Tagatose 1,6-biphosphate in the cytosol. Phosphofructokinase (EC 2.7.1.11), encoded by ((ECFRIK920_RS16980 or WP_000091263.1) and unknown gene) or ECFRIK920_RS26400 or (ECFRIK920_RS05630 or WP_000053415.1). MetaNetX MNXR4173.

Genes: WP_000078748.1, WP_001310226.1, ECFRIK920_RS21590, WP_000110348.1, ECFRIK920_RS20530, ECFRIK920_RS27840, WP_000078217.1, ECFRIK920_RS07045, ECFRIK920_RS11355, WP_000775783.1, ECFRIK920_RS03425, ECFRIK920_RS10265, ECFRIK920_RS27615, ECFRIK920_RS25190, ECFRIK920_RS28850, WP_000048659.1, WP_000153502.1, WP_001301920.1, WP_001075665.1, WP_000115947.1, ECFRIK920_RS15575, ECFRIK920_RS15665, 1005483.3.4162_3.peg, 1005483.3.3214_4.peg, 1005483.3.4337_5.peg, 1005483.3.4905_5.peg, 1005483.3.4347_10.peg, 1005483.3.5283_10.peg, 1005483.3.5727_8.peg, ECFRIK920_RS16980, WP_000091263.1, WP_000053415.1, ECFRIK920_RS05630, ECFRIK920_RS08110, WP_000789986.1, ECFRIK920_RS27040, WP_001167549.1, ECFRIK920_RS05625, ECFRIK920_RS05640, WP_000253975.1, ECFRIK920_RS24150, ECFRIK920_RS18055, WP_000170346.1, ECFRIK920_RS25285, ECFRIK920_RS02065, ECFRIK920_RS02070, ECFRIK920_RS03255, WP_001255621.1, ECFRIK920_RS17445, 1005483.3.2666_23.peg, 1005483.3.5273_22.peg, ECFRIK920_RS26400, 1005483.3.5390_27.peg, 1005483.3.4338_30.peg, 1005483.3.1122_33.peg, 1005483.3.264_33.peg, 1005483.3.5062_34.peg, ECFRIK920_RS05245, ECFRIK920_RS12965, WP_000069325.1, 1005483.3.2567_36.peg, 1005483.3.2811_36.peg, 1005483.3.5277_45.peg